AGORA 1.03 Prevotella salivae DSM 15606: Exchange/demand reaction
Organism: Prevotella salivae DSM 15606
101 reactions and 103 genes.

reaction | equation | compartment | EC | gene rule | PMID
DM_atp_c_: Demand for ATP, Cytosolic | ATP + H2O → ADP + H+ + phosphate | cytosol | - | - | -
EX_pydam(e): exchange reaction for Pyridoxamine | Pyridoxamine ⇌ | extracellular space | - | 888832.3.peg.993 | -
EX_pydx(e): exchange reaction for Pyridoxal | Pyridoxal ⇌ | extracellular space | - | 888832.3.peg.993 | -
EX_pydxn(e): exchange reaction for Pyridoxine | Pyridoxine ⇌ | extracellular space | - | 888832.3.peg.993 | -
dreplication: DNA replication | → DNA replication | cytosol | - | (888832.3.peg.127 and 888832.3.peg.1375 and 888832.3.peg.1642 and 888832.3.peg.1643 and 888832.3.peg.1664 and 888832.3.peg.1743 and 888832.3.peg.176 and 888832.3.peg.1814 and 888832.3.peg.1861 and 888832.3.peg.187 and 888832.3.peg.232 and 888832.3.peg.2431 and 888832.3.peg.2517 and 888832.3.peg.426 and 888832.3.peg.594 and 888832.3.peg.706 and 888832.3.peg.751) or (888832.3.peg.127 and 888832.3.peg.1375 and 888832.3.peg.1664 and 888832.3.peg.1713 and 888832.3.peg.1743 and 888832.3.peg.176 and 888832.3.peg.1814 and 888832.3.peg.1861 and 888832.3.peg.187 and 888832.3.peg.232 and 888832.3.peg.2431 and 888832.3.peg.2517 and 888832.3.peg.426 and 888832.3.peg.594 and 888832.3.peg.706 and 888832.3.peg.751) | -
pbiosynthesis: Protein biosynthesis | → Protein biosynthesis | cytosol | - | 888832.3.peg.1004 and 888832.3.peg.1006 and 888832.3.peg.1027 and 888832.3.peg.1181 and 888832.3.peg.1182 and 888832.3.peg.1183 and 888832.3.peg.1330 and 888832.3.peg.1356 and 888832.3.peg.1388 and 888832.3.peg.1389 and 888832.3.peg.1417 and 888832.3.peg.1590 and 888832.3.peg.2114 and 888832.3.peg.2124 and 888832.3.peg.2137 and 888832.3.peg.2138 and 888832.3.peg.2202 and 888832.3.peg.2214 and 888832.3.peg.2256 and 888832.3.peg.2263 and 888832.3.peg.227 and 888832.3.peg.228 and 888832.3.peg.2369 and 888832.3.peg.2370 and 888832.3.peg.2391 and 888832.3.peg.2397 and 888832.3.peg.2398 and 888832.3.peg.2399 and 888832.3.peg.2416 and 888832.3.peg.2417 and 888832.3.peg.2447 and 888832.3.peg.253 and 888832.3.peg.2550 and 888832.3.peg.313 and 888832.3.peg.351 and 888832.3.peg.353 and 888832.3.peg.354 and 888832.3.peg.355 and 888832.3.peg.356 and 888832.3.peg.360 and 888832.3.peg.361 and 888832.3.peg.362 and 888832.3.peg.363 and 888832.3.peg.364 and 888832.3.peg.365 and 888832.3.peg.366 and 888832.3.peg.367 and 888832.3.peg.368 and 888832.3.peg.369 and 888832.3.peg.370 and 888832.3.peg.371 and 888832.3.peg.372 and 888832.3.peg.373 and 888832.3.peg.374 and 888832.3.peg.375 and 888832.3.peg.376 and 888832.3.peg.377 and 888832.3.peg.378 and 888832.3.peg.379 and 888832.3.peg.380 and 888832.3.peg.382 and 888832.3.peg.383 and 888832.3.peg.399 and 888832.3.peg.400 and 888832.3.peg.401 and 888832.3.peg.407 and 888832.3.peg.418 and 888832.3.peg.476 and 888832.3.peg.592 and 888832.3.peg.659 and 888832.3.peg.940 and 888832.3.peg.985 | -
rtranscription: RNA transcription | → RNA transcription | cytosol | - | (888832.3.peg.1025 and 888832.3.peg.1393 and 888832.3.peg.1610 and 888832.3.peg.1813 and 888832.3.peg.331 and 888832.3.peg.352 and 888832.3.peg.397 and 888832.3.peg.398 and 888832.3.peg.628 and 888832.3.peg.833) or (888832.3.peg.1025 and 888832.3.peg.1610 and 888832.3.peg.1813 and 888832.3.peg.197 and 888832.3.peg.331 and 888832.3.peg.352 and 888832.3.peg.397 and 888832.3.peg.398 and 888832.3.peg.628 and 888832.3.peg.833) or (888832.3.peg.1025 and 888832.3.peg.1610 and 888832.3.peg.1813 and 888832.3.peg.331 and 888832.3.peg.352 and 888832.3.peg.397 and 888832.3.peg.398 and 888832.3.peg.566 and 888832.3.peg.628 and 888832.3.peg.833) | -
Boundary reactions, cytosol, leaves the system: 2-(Hydroxymethyl)phenol; 5-deoxyribose.
Boundary reactions, cytosol, both ways: 4,5-dihydroxy-2,3-pentanedione; Produced biomass.
Boundary reactions, extracellular space, both ways: 4-hydroxybenzoate; acetate; N-acetylneuraminate; Adenosine; Adenosylcobalamin; 2-Oxoglutarate; L-alanine; L-alanyl-L-histidine; L-alanyl-L-leucine; L-alanyl-L-threonine; L-arabinose; Arabinotriose; L-argininium(1+); L-asparagine; calcium(2+); Cob(I)alamin; Cob(II)alamin; Cadmium; cellobiose; N,N-diacetylchitobiose; Chloride; carbon dioxide; Co2+; chromate; Cu2+; Cytidine; 2-deoxyadenosine; Deoxycytidine; laurate; Deoxyguanosine; Deoxyinosine; Deoxyuridine; Fe2+; Fe3+; Formate; galactitol; D-Galacturonate; D-glucose; D-glucuronate; Glycine; Glycerol 3-phosphate; Glycylproline; Guanosine; proton; Hydrogen; Water; Hexadecanoate (n-C16:0); Hg2+; L-histidine; Hypoxanthine; Inosine; Isocaproate; Isovalerate, 3-Methylbutanoate; potassium; (S)-lactate; Lactose; L-leucine; L-lysinium(1+); Maltose; D-Mannose; L-methionine; L-methionyl-L-alanine; magnesium; Mn2+; Sodium; Nicotinate; Ammonium; Nitrite; O2; octadecanoate (n-C18:0); Lead; hydrogenphosphate; propionate; L-proline; Raffinose; Riboflavin; Salicin; L-serine; sulfate; Succinate; Sucrose; L-threonine; Thymidine; L-tryptophan; tetradecanoate (n-C14:0); uracil; Urea; Uridine; aldehydo-D-xylose; Zinc.